Pathway: Biosynthesis of secondary metabolites - Corynebacterium comes (part 2 of 2)
KEGG pathway ccoe01110
Organism: Corynebacterium comes (Prokaryotes > Bacteria > Actinomycetota > Corynebacterium)
Projected from a reference pathway through KEGG orthologs, so not all of it need apply to this organism.

Further reactions
* Pyruvate <=> Phosphoenolpyruvate. ATP + Pyruvate <=> ADP + Phosphoenolpyruvate (R00200, EC 2.7.1.40). Catalysed by pyruvate kinase: pyk1 (CETAM_08470), pyk2 (CETAM_12565).
* Pyruvate <=> Acetyl-CoA. Pyruvate + CoA + NAD+ <=> Acetyl-CoA + CO2 + NADH + H+ (R00209, EC 1.2.1.104). Catalysed by pyruvate dehydrogenase E1 component: aceE (CETAM_09300); dihydrolipoyl dehydrogenase: lpd; pyruvate dehydrogenase E2 component (dihydrolipoyllysine-residue acetyltransferase): aceF (CETAM_08950).
* Oxaloacetate <=> Phosphoenolpyruvate. GTP + Oxaloacetate <=> GDP + Phosphoenolpyruvate + CO2 (R00431, EC 4.1.1.32). Catalysed by phosphoenolpyruvate carboxykinase (GTP): pckG (CETAM_12310).
* Oxaloacetate <=> Phosphoenolpyruvate. ITP + Oxaloacetate <=> IDP + Phosphoenolpyruvate + CO2 (R00726, EC 4.1.1.32). Catalysed by phosphoenolpyruvate carboxykinase (GTP): pckG.
* L-Tyrosine <=> 3-(4-Hydroxyphenyl)pyruvate. L-Tyrosine + 2-Oxoglutarate <=> 3-(4-Hydroxyphenyl)pyruvate + L-Glutamate (R00734, EC 2.6.1.9). Catalysed by histidinol-phosphate aminotransferase: pat, hisC.
* Isopentenyl diphosphate + Geranyl diphosphate <=> 2-cis,6-trans-Farnesyl diphosphate. Geranyl diphosphate + Isopentenyl diphosphate <=> 2-cis,6-trans-Farnesyl diphosphate + Diphosphate (R08528, EC 2.5.1.68). Catalysed by short-chain Z-isoprenyl diphosphate synthase: uppS (CETAM_04260).
* Dimethylallyl diphosphate <=> tRNA containing 6-isopentenyladenosine. Dimethylallyl diphosphate + tRNA adenine <=> Diphosphate + tRNA containing 6-isopentenyladenosine (R01122, EC 2.5.1.75). Catalysed by tRNA dimethylallyltransferase: miaA (CETAM_07850).
* Dimethylallyl diphosphate <=> 1-Hydroxy-2-methyl-2-butenyl 4-diphosphate. Dimethylallyl diphosphate + 2 Oxidized ferredoxin + H2O <=> 1-Hydroxy-2-methyl-2-butenyl 4-diphosphate + 2 Reduced ferredoxin + 2 H+ (R08210, EC 1.17.7.4). Catalysed by 4-hydroxy-3-methylbut-2-en-1-yl diphosphate reductase: ispH.
* 2,3-Dihydroxybenzoate <=> Enterochelin. 6 ATP + 3 2,3-Dihydroxybenzoate + 3 L-Serine <=> Enterochelin + 6 AMP + 6 Diphosphate (R07644, EC 6.3.2.14). Catalysed by enterobactin synthetase component D / holo-[acyl-carrier protein] synthase: npt (CETAM_08045).
* L-Valine <=> 3-Methyl-2-oxobutanoic acid. L-Valine + Pyruvate <=> 3-Methyl-2-oxobutanoic acid + L-Alanine (R01215, EC 2.6.1.66). Catalysed by alanine-synthesizing transaminase: alaA (CETAM_12230).
* 2-Oxoglutarate <=> Succinyl-CoA. 2-Oxoglutarate + CoA + NAD+ <=> Succinyl-CoA + CO2 + NADH + H+ (R08549, EC 1.2.1.105). Catalysed by dihydrolipoyl dehydrogenase: lpd; multifunctional 2-oxoglutarate metabolism enzyme: odhA (CETAM_05085).
* L-Glutamate <=> 2-Oxoglutarate. 2 L-Glutamate + NADP+ <=> L-Glutamine + 2-Oxoglutarate + NADPH + H+ (R00114, EC 1.4.1.13). Catalysed by glutamate synthase (NADPH) large chain: gltB1 (CETAM_01055); glutamate synthase (NADPH) small chain: gltB2 (CETAM_01060).
* L-Glutamate <=> L-Glutamyl 5-phosphate. ATP + L-Glutamate <=> ADP + L-Glutamyl 5-phosphate (R00239, EC 2.7.2.11). Catalysed by glutamate 5-kinase: proB (CETAM_10105).
* L-Glutamate <=> N-Acetyl-L-glutamate. Acetyl-CoA + L-Glutamate <=> CoA + N-Acetyl-L-glutamate (R00259, EC 2.3.1.1). Catalysed by glutamate N-acetyltransferase / amino-acid N-acetyltransferase: argJ (CETAM_06210); N-acetylglutamate synthase: CETAM_11820.
* N-Acetyl-L-glutamate <=> N-Acetyl-L-glutamate 5-phosphate. ATP + N-Acetyl-L-glutamate <=> ADP + N-Acetyl-L-glutamate 5-phosphate (R02649, EC 2.7.2.8). Catalysed by acetylglutamate kinase: argB (CETAM_06215).
* Uroporphyrinogen I <=> Coproporphyrinogen I. Uroporphyrinogen I <=> Coproporphyrinogen I + 4 CO2 (R04972, EC 4.1.1.37). Catalysed by uroporphyrinogen decarboxylase: hemE.
* Coproporphyrinogen III <=> Coproporphyrin III. Coproporphyrinogen III + 3 Oxygen <=> Coproporphyrin III + 3 Hydrogen peroxide (R04178, EC 1.3.3.15). Catalysed by protoporphyrinogen/coproporphyrinogen III oxidase: hemY.
* Protoporphyrin <=> Magnesium protoporphyrin. ATP + Protoporphyrin + Magnesium cation + H2O <=> ADP + Orthophosphate + Magnesium protoporphyrin + 2 H+ (R03877, EC 6.6.1.1). Catalysed by magnesium chelatase subunit I: CETAM_04570.
* Heme <=> Heme O. Heme + H2O + trans,trans-Farnesyl diphosphate <=> Heme O + Diphosphate (R07411, EC 2.5.1.141). Catalysed by heme o synthase: ctaB (CETAM_06975).
* Heme O <=> Heme A. Heme O + H2O + 2 Acceptor <=> Heme A + 2 Reduced acceptor (R07412, EC 1.17.99.9). Catalysed by heme a synthase: ctaA (CETAM_06965).
* 3-Phospho-D-glycerate <=> 3-Phospho-D-glyceroyl phosphate. ATP + 3-Phospho-D-glycerate <=> ADP + 3-Phospho-D-glyceroyl phosphate (R01512, EC 2.7.2.3). Catalysed by phosphoglycerate kinase: pgk (CETAM_07020).
* 3-Phospho-D-glycerate <=> 3-Phosphonooxypyruvate. 3-Phospho-D-glycerate + NAD+ <=> 3-Phosphonooxypyruvate + NADH + H+ (R01513, EC 1.1.1.95). Catalysed by D-3-phosphoglycerate dehydrogenase / 2-oxoglutarate reductase: serA (CETAM_05775).
* L-Serine <=> Pyruvate. L-Serine <=> Pyruvate + Ammonia (R00220, EC 4.3.1.17, 4.3.1.19). Catalysed by L-serine dehydratase: sdaB (CETAM_07315); threonine dehydratase: ilvA (CETAM_08625).
* L-Serine <=> O-Phospho-L-serine. O-Phospho-L-serine + H2O <=> L-Serine + Orthophosphate (R00582, EC 3.1.3.3). Catalysed by phosphoserine phosphatase: serB3 (CETAM_10935).
* O-Phospho-L-serine <=> 3-Phosphonooxypyruvate. O-Phospho-L-serine + 2-Oxoglutarate <=> 3-Phosphonooxypyruvate + L-Glutamate (R04173, EC 2.6.1.52). Catalysed by phosphoserine aminotransferase: serC (CETAM_03585).
* L-Cystathionine <=> L-Homocysteine. L-Cystathionine + H2O <=> L-Homocysteine + Ammonia + Pyruvate (R01286, EC 4.4.1.13). Catalysed by cysteine-S-conjugate beta-lyase: patB (CETAM_09830).
* 2-(2'-Methylthio)ethylmalic acid <=> 3-(2'-Methylthio)ethylmalic acid (R08620, EC 4.2.1.170). Catalysed by 3-isopropylmalate/(R)-2-methylmalate dehydratase large subunit: leuC.
* 2-Oxo-5-methylthiopentanoic acid <=> Homomethionine. 2-Oxo-5-methylthiopentanoic acid + L-Amino acid <=> Homomethionine + 2-Oxo acid (R08622, EC 2.6.1.-). Catalysed by branched-chain amino acid aminotransferase: ilvE1.
* L-Homocysteine <=> L-Methionine. 5-Methyltetrahydropteroyltri-L-glutamate + L-Homocysteine <=> Tetrahydropteroyltri-L-glutamate + L-Methionine (R04405, EC 2.1.1.14). Catalysed by 5-methyltetrahydropteroyltriglutamate--homocysteine methyltransferase: metE (CETAM_00120), xecA1 (CETAM_08640).
* D-Glycerate <=> 2-Phospho-D-glycerate. D-Glycerate + ATP <=> 2-Phospho-D-glycerate + ADP (R08572, EC 2.7.1.165). Catalysed by glycerate 2-kinase: glxK (CETAM_08445).
* 2-Phospho-D-glycerate <=> Phosphoenolpyruvate. 2-Phospho-D-glycerate <=> Phosphoenolpyruvate + H2O (R00658, EC 4.2.1.11). Catalysed by enolase 1/2/3: eno (CETAM_04175).
* 2-Phospho-D-glycerate <=> 3-Phospho-D-glycerate (R01518, EC 5.4.2.11). Catalysed by 2,3-bisphosphoglycerate-dependent phosphoglycerate mutase: gpmA (CETAM_01840).
* Ammonia <=> L-Glutamine. L-Glutamine + H2O <=> L-Glutamate + Ammonia (R00256, EC 3.5.1.2, 6.3.5.5). Catalysed by glutaminase: glsA1 (CETAM_10705); carbamoyl-phosphate synthase large subunit: carB; carbamoyl-phosphate synthase small subunit: carA; phosphoribosylformylglycinamidine synthase subunit PurQ / glutaminase: purQ (CETAM_11285).
* L-Proline <=> (S)-1-Pyrroline-5-carboxylate. L-Proline + NAD+ <=> (S)-1-Pyrroline-5-carboxylate + NADH + H+ (R01248, EC 1.5.1.2). Catalysed by pyrroline-5-carboxylate reductase: proC (CETAM_01870).
* L-Proline <=> (S)-1-Pyrroline-5-carboxylate. L-Proline + NADP+ <=> (S)-1-Pyrroline-5-carboxylate + NADPH + H+ (R01251, EC 1.5.1.2). Catalysed by pyrroline-5-carboxylate reductase: proC.
* L-Proline <=> (S)-1-Pyrroline-5-carboxylate. L-Proline + Quinone <=> (S)-1-Pyrroline-5-carboxylate + Hydroquinone (R01253, EC 1.5.5.2). Catalysed by RHH-type transcriptional regulator, proline utilization regulon repressor / proline dehydrogenase / delta 1-pyrroline-5-carboxylate dehydrogenase: putA (CETAM_12135).
* ATP + Glycerol <=> ADP + sn-Glycerol 3-phosphate (R00847, EC 2.7.1.30). Catalysed by glycerol kinase: glpK (CETAM_12485).
* Links sn-Glycerol 3-phosphate and Glycerol. sn-Glycerol 3-phosphate + H2O <=> Glycerol + Orthophosphate (R00841, EC 3.1.3.21). Catalysed by glycerol-1-phosphatase: yutF (CETAM_06275).
* Links D-Glyceraldehyde and D-Glycerate. D-Glyceraldehyde + NAD+ + H2O <=> D-Glycerate + NADH + H+ (R01752, EC 1.2.1.3). Catalysed by aldehyde dehydrogenase (NAD+): gabD1, geoB.
* Phosphatidate <=> CDP-diacylglycerol. CTP + Phosphatidate <=> Diphosphate + CDP-diacylglycerol (R01799, EC 2.7.7.41). Catalysed by phosphatidate cytidylyltransferase: cdsA (CETAM_08215).
* Phosphatidate <=> 1-Acyl-sn-glycerol 3-phosphate. Phosphatidate + CoA <=> 1-Acyl-sn-glycerol 3-phosphate + Acyl-CoA (R02241, EC 2.3.1.51). Catalysed by 1-acyl-sn-glycerol-3-phosphate acyltransferase: plsC1 (CETAM_08855).
* Links Triacylglycerol and 1,2-Diacyl-sn-glycerol. Triacylglycerol + CoA <=> 1,2-Diacyl-sn-glycerol + Acyl-CoA (R02251, EC 2.3.1.20). Catalysed by diacylglycerol O-acyltransferase / trehalose O-mycolyltransferase / mycolyltransferase Ag85: fbpC3 (CETAM_12435).
* ADP <=> ATP. ATP + NDP <=> ADP + Nucleoside triphosphate (R00331, EC 2.7.4.6). Catalysed by nucleoside-diphosphate kinase: ndk (CETAM_10130).
* L-Glutamate 5-semialdehyde <=> L-Glutamyl 5-phosphate. L-Glutamate 5-semialdehyde + Orthophosphate + NADP+ <=> L-Glutamyl 5-phosphate + NADPH + H+ (R03313, EC 1.2.1.41). Catalysed by glutamate-5-semialdehyde dehydrogenase: proA2 (CETAM_10085).
* N-Acetyl-L-glutamate 5-semialdehyde <=> N-Acetyl-L-glutamate 5-phosphate. N-Acetyl-L-glutamate 5-semialdehyde + Orthophosphate + NADP+ <=> N-Acetyl-L-glutamate 5-phosphate + NADPH + H+ (R03443, EC 1.2.1.38). Catalysed by N-acetyl-gamma-glutamyl-phosphate reductase: argC (CETAM_06205).
* sn-Glycerol 3-phosphate <=> Glycerone phosphate. sn-Glycerol 3-phosphate + NAD+ <=> Glycerone phosphate + NADH + H+ (R00842, EC 1.1.1.94). Catalysed by glycerol-3-phosphate dehydrogenase (NAD(P)+): gpsA (CETAM_05920).
* sn-Glycerol 3-phosphate <=> Glycerone phosphate. sn-Glycerol 3-phosphate + NADP+ <=> Glycerone phosphate + NADPH + H+ (R00844, EC 1.1.1.94). Catalysed by glycerol-3-phosphate dehydrogenase (NAD(P)+): gpsA.
* sn-Glycerol 3-phosphate <=> Glycerone phosphate. sn-Glycerol 3-phosphate + FAD <=> Glycerone phosphate + FADH2 (R00848, EC 1.1.5.3). Catalysed by glycerol-3-phosphate dehydrogenase: glpD (CETAM_07325).
* D-Ribulose 5-phosphate <=> D-Xylulose 5-phosphate (R01529, EC 5.1.3.1). Catalysed by ribulose-phosphate 3-epimerase: rpe (CETAM_07075).
* 2-Polyprenyl-6-methoxy-1,4-benzoquinone <=> 2-Polyprenyl-3-methyl-6-methoxy-1,4-benzoquinone. 2-Polyprenyl-6-methoxy-1,4-benzoquinone + S-Adenosyl-L-methionine <=> 2-Polyprenyl-3-methyl-6-methoxy-1,4-benzoquinone + S-Adenosyl-L-homocysteine (R08774). Catalysed by demethylmenaquinone methyltransferase / 2-methoxy-6-polyprenyl-1,4-benzoquinol methylase: ubiE1.
* D-Fructose 6-phosphate <=> D-Fructose 1,6-bisphosphate. ATP + D-Fructose 6-phosphate <=> ADP + D-Fructose 1,6-bisphosphate (R00756, EC 2.7.1.11). Catalysed by ATP-dependent phosphofructokinase / diphosphate-dependent phosphofructokinase: pfkA (CETAM_05640).
* D-Fructose 1,6-bisphosphate <=> Glycerone phosphate + D-Glyceraldehyde 3-phosphate (R01068, EC 4.1.2.13). Catalysed by fructose-bisphosphate aldolase, class I: fda (CETAM_13715); fructose-bisphosphate aldolase, class II: fba (CETAM_11935).
* D-Glyceraldehyde 3-phosphate <=> Glycerone phosphate (R01015, EC 5.3.1.1). Catalysed by triosephosphate isomerase (TIM): tpiA (CETAM_07015).
* D-Glyceraldehyde 3-phosphate <=> 3-Phospho-D-glyceroyl phosphate. D-Glyceraldehyde 3-phosphate + Orthophosphate + NAD+ <=> 3-Phospho-D-glyceroyl phosphate + NADH + H+ (R01061, EC 1.2.1.12, 1.2.1.59). Catalysed by glyceraldehyde 3-phosphate dehydrogenase (phosphorylating): gap1 (CETAM_04040), gap2 (CETAM_07025); glyceraldehyde-3-phosphate dehydrogenase (NAD(P)+) (phosphorylating): CETAM_13710.
* D-Glyceraldehyde 3-phosphate <=> 3-Phospho-D-glyceroyl phosphate. D-Glyceraldehyde 3-phosphate + Orthophosphate + NADP+ <=> 3-Phospho-D-glyceroyl phosphate + NADPH + H+ (R01063, EC 1.2.1.59). Catalysed by glyceraldehyde-3-phosphate dehydrogenase (NAD(P)+) (phosphorylating): CETAM_13710.
* D-Glyceraldehyde 3-phosphate + D-Fructose 6-phosphate <=> D-Erythrose 4-phosphate + D-Xylulose 5-phosphate. D-Fructose 6-phosphate + D-Glyceraldehyde 3-phosphate <=> D-Erythrose 4-phosphate + D-Xylulose 5-phosphate (R01067, EC 2.2.1.1). Catalysed by transketolase: tkt (CETAM_06980).
* D-Glyceraldehyde 3-phosphate + Sedoheptulose 7-phosphate <=> D-Xylulose 5-phosphate + D-Ribose 5-phosphate. Sedoheptulose 7-phosphate + D-Glyceraldehyde 3-phosphate <=> D-Ribose 5-phosphate + D-Xylulose 5-phosphate (R01641, EC 2.2.1.1). Catalysed by transketolase: tkt.
* D-Ribose 5-phosphate <=> 5-Phospho-alpha-D-ribose 1-diphosphate. ATP + D-Ribose 5-phosphate <=> AMP + 5-Phospho-alpha-D-ribose 1-diphosphate (R01049, EC 2.7.6.1). Catalysed by ribose-phosphate pyrophosphokinase: prs (CETAM_04115).
* D-Ribose 5-phosphate <=> D-Ribulose 5-phosphate (R01056, EC 5.3.1.6). Catalysed by ribose 5-phosphate isomerase B: rpiB (CETAM_10480).
* D-Glyceraldehyde 3-phosphate + Sedoheptulose 7-phosphate <=> D-Erythrose 4-phosphate + D-Fructose 6-phosphate. Sedoheptulose 7-phosphate + D-Glyceraldehyde 3-phosphate <=> D-Erythrose 4-phosphate + D-Fructose 6-phosphate (R08575, EC 2.2.1.2). Catalysed by transaldolase: tal (CETAM_06985).
* D-Fructose 6-phosphate <=> D-Fructose 1,6-bisphosphate. D-Fructose 1,6-bisphosphate + H2O <=> D-Fructose 6-phosphate + Orthophosphate (R00762, EC 3.1.3.11). Catalysed by fructose-1,6-bisphosphatase II: glpX (CETAM_04440).
* D-Fructose 6-phosphate <=> D-Fructose 1,6-bisphosphate. Diphosphate + D-Fructose 6-phosphate <=> Orthophosphate + D-Fructose 1,6-bisphosphate (R00764, EC 2.7.1.90). Catalysed by ATP-dependent phosphofructokinase / diphosphate-dependent phosphofructokinase: pfkA.
* 2-Oxoadipate <=> Glutaryl-CoA. 2-Oxoadipate + CoA + NAD+ <=> Glutaryl-CoA + CO2 + NADH + H+ (R01933, EC 1.2.1.-). Catalysed by dihydrolipoyl dehydrogenase: lpd.
* Glutaryl-CoA <=> Crotonoyl-CoA. Glutaryl-CoA + Electron-transferring flavoprotein <=> Crotonoyl-CoA + Reduced electron-transferring flavoprotein + CO2 (R02488, EC 1.3.8.6). Catalysed by glutaryl-CoA dehydrogenase: mmgC (CETAM_10630), acdA (CETAM_13010).
* Indole <=> L-Tryptophan. L-Serine + Indole <=> L-Tryptophan + H2O (R00674, EC 4.2.1.20). Catalysed by tryptophan synthase alpha chain: trpA; tryptophan synthase beta chain: trpB1, trpB2.
* meso-2,6-Diaminoheptanedioate <=> L-2-Amino-6-oxoheptanedioate. meso-2,6-Diaminoheptanedioate + NADP+ + H2O <=> L-2-Amino-6-oxoheptanedioate + Ammonia + NADPH + H+ (R02755, EC 1.4.1.16). Catalysed by diaminopimelate dehydrogenase: ddh (CETAM_11400).
* Propanoyl-CoA <=> (S)-Methylmalonyl-CoA. ATP + Propanoyl-CoA + HCO3- <=> ADP + Orthophosphate + (S)-Methylmalonyl-CoA (R01859, EC 6.4.1.3). Catalysed by acetyl-CoA/propionyl-CoA/long-chain acyl-CoA carboxylase, biotin carboxylase, biotin carboxyl carrier protein: accC; propionyl-CoA/long-chain acyl-CoA carboxylase carboxyl transferase subunit: accD1 (CETAM_03035), accD2 (CETAM_03040); acyl-CoA carboxylase epsilon subunit: CETAM_03030.
* Prephenate <=> 3-(4-Hydroxyphenyl)pyruvate. Prephenate + NAD+ <=> 3-(4-Hydroxyphenyl)pyruvate + CO2 + NADH + H+ (R01728, EC 1.3.1.12). Catalysed by prephenate dehydrogenase: CETAM_01215.
* Isocitrate <=> Oxalosuccinate. Isocitrate + NADP+ <=> Oxalosuccinate + NADPH + H+ (R01899, EC 1.1.1.42). Catalysed by isocitrate dehydrogenase: icd (CETAM_02885).
* Oxalosuccinate <=> 2-Oxoglutarate. Oxalosuccinate <=> 2-Oxoglutarate + CO2 (R00268, EC 1.1.1.42). Catalysed by isocitrate dehydrogenase: icd.
* (S)-Malate <=> Oxaloacetate. (S)-Malate + Quinone <=> Oxaloacetate + Hydroquinone (R00361, EC 1.1.5.4). Catalysed by malate dehydrogenase (quinone): mqo (CETAM_08150).
* (S)-Malate <=> Fumarate. (S)-Malate <=> Fumarate + H2O (R01082, EC 4.2.1.2). Catalysed by fumarate hydratase, class II: fumC (CETAM_04355).
* D-Glucose 1-phosphate <=> alpha-D-Glucose 6-phosphate (R00959, EC 5.4.2.2). Catalysed by phosphoglucomutase: pgm (CETAM_11005).
* alpha-D-Glucose 6-phosphate <=> beta-D-Glucose 6-phosphate (R02739, EC 5.1.3.15, 5.3.1.9). Catalysed by glucose-6-phosphate 1-epimerase: yeaD (CETAM_09960); glucose-6-phosphate isomerase: pgi (CETAM_03695).
* beta-D-Glucose 6-phosphate <=> D-Glucono-1,5-lactone 6-phosphate. beta-D-Glucose 6-phosphate + NADP+ <=> D-Glucono-1,5-lactone 6-phosphate + NADPH + H+ (R02736, EC 1.1.1.363, 1.1.1.49). Catalysed by glucose-6-phosphate 1-dehydrogenase: zwf (CETAM_06990).
* D-Glucono-1,5-lactone 6-phosphate <=> 6-Phospho-D-gluconate. D-Glucono-1,5-lactone 6-phosphate + H2O <=> 6-Phospho-D-gluconate (R02035, EC 3.1.1.31). Catalysed by 6-phosphogluconolactonase: pgl (CETAM_07000).
* 6-Phospho-D-gluconate <=> D-Ribulose 5-phosphate. 6-Phospho-D-gluconate + NADP+ <=> D-Ribulose 5-phosphate + CO2 + NADPH + H+ (R01528, EC 1.1.1.44). Catalysed by 6-phosphogluconate dehydrogenase: gndA (CETAM_06495).
* 6-Phospho-D-gluconate <=> D-Ribulose 5-phosphate. 6-Phospho-D-gluconate + NAD+ <=> D-Ribulose 5-phosphate + CO2 + NADH + H+ (R10221, EC 1.1.1.343). Catalysed by 6-phosphogluconate dehydrogenase: gndA.
* beta-D-Glucose 6-phosphate <=> D-Glucono-1,5-lactone 6-phosphate. beta-D-Glucose 6-phosphate + NAD+ <=> D-Glucono-1,5-lactone 6-phosphate + NADH + H+ (R10907, EC 1.1.1.363). Catalysed by glucose-6-phosphate 1-dehydrogenase: zwf.
* alpha-D-Glucose 6-phosphate <=> beta-D-Fructose 6-phosphate (R02740, EC 5.3.1.9). Catalysed by glucose-6-phosphate isomerase: pgi.
* alpha-D-Glucose 6-phosphate <=> D-Fructose 6-phosphate (R13199, EC 5.3.1.9). Catalysed by glucose-6-phosphate isomerase: pgi.
* D-Glucose 1-phosphate <=> D-Glucose 6-phosphate (R08639, EC 5.4.2.2). Catalysed by phosphoglucomutase: pgm.
* D-Glucose 6-phosphate <=> D-Glucose. ATP + D-Glucose <=> ADP + D-Glucose 6-phosphate (R00299, EC 2.7.1.2). Catalysed by glucokinase: glkA (CETAM_08860).
* D-Gluconic acid <=> 6-Phospho-D-gluconate. ATP + D-Gluconic acid <=> ADP + 6-Phospho-D-gluconate (R01737, EC 2.7.1.12). Catalysed by gluconokinase: gntK (CETAM_10740); gluconokinase: xylB1 (CETAM_00290).
* D-Glucose 6-phosphate <=> D-Fructose 6-phosphate (R00771, EC 5.3.1.9). Catalysed by glucose-6-phosphate isomerase: pgi.
* D-Glucose 6-phosphate <=> 1D-myo-Inositol 3-phosphate (R07324, EC 5.5.1.4). Catalysed by myo-inositol-1-phosphate synthase: ino1 (CETAM_12835).
* 1D-myo-Inositol 3-phosphate <=> myo-Inositol. 1D-myo-Inositol 3-phosphate + H2O <=> myo-Inositol + Orthophosphate (R01187, EC 3.1.3.25). Catalysed by myo-inositol-1(or 4)-monophosphatase: suhB (CETAM_07620), impA (CETAM_08500).
* Starch <=> D-Glucose 1-phosphate. Starch + Orthophosphate <=> Amylose + D-Glucose 1-phosphate (R02111, EC 2.4.1.1). Catalysed by glycogen phosphorylase: malP (CETAM_08465); 4-alpha-glucanotransferase: malQ (CETAM_09775).
* Starch <=> Maltose + Dextrin. Starch <=> Dextrin + Maltose (R02112, EC 3.2.1.1, 3.2.1.133). Catalysed by cyclomaltodextrinase / maltogenic alpha-amylase / neopullulanase: CETAM_04295; maltose alpha-D-glucosyltransferase / alpha-amylase: treS (CETAM_09835).
* Maltodextrin <=> Maltose. Maltodextrin + H2O <=> Maltose (R11262, EC 3.2.1.1, 3.2.1.133). Catalysed by cyclomaltodextrinase / maltogenic alpha-amylase / neopullulanase: CETAM_04295; maltose alpha-D-glucosyltransferase / alpha-amylase: treS.
* L-Homoserine <=> O-Succinyl-L-homoserine. Succinyl-CoA + L-Homoserine <=> CoA + O-Succinyl-L-homoserine (R01777, EC 2.3.1.46). Catalysed by homoserine O-acetyltransferase/O-succinyltransferase: metX1 (CETAM_02860), metX2 (CETAM_09150).
* O-Succinyl-L-homoserine <=> Succinate + L-Cystathionine. O-Succinyl-L-homoserine + L-Cysteine <=> L-Cystathionine + Succinate (R03260, EC 2.5.1.48). Catalysed by cystathionine gamma-synthase: metB (CETAM_10515).
* Succinate <=> Succinyl-CoA. ATP + Succinate + CoA <=> ADP + Orthophosphate + Succinyl-CoA (R00405, EC 6.2.1.5). Catalysed by succinyl-CoA synthetase alpha subunit: sucD (CETAM_07740); succinyl-CoA synthetase beta subunit: sucC (CETAM_07745).
* Succinate <=> Fumarate. Quinone + Succinate <=> Hydroquinone + Fumarate (R02164, EC 1.3.5.1). Catalysed by succinate dehydrogenase flavoprotein subunit: frdA (CETAM_01755); succinate dehydrogenase iron-sulfur subunit: frdB (CETAM_01760); succinate dehydrogenase cytochrome b subunit: CETAM_01750.
* Succinate <=> Succinyl-CoA. Succinyl-CoA + Acetate <=> Acetyl-CoA + Succinate (R10343, EC 2.8.3.18). Catalysed by succinyl-CoA:acetate CoA-transferase: cat1 (CETAM_11170).
* L-Threonine <=> 2-Oxobutanoate. L-Threonine <=> 2-Oxobutanoate + Ammonia (R00996, EC 4.3.1.19). Catalysed by threonine dehydratase: ilvA.
* Fe-coproporphyrin III <=> Coproporphyrin III. Fe-coproporphyrin III + 2 H+ <=> Coproporphyrin III + Fe2+ (R11329, EC 4.99.1.9). Catalysed by protoporphyrin/coproporphyrin ferrochelatase: hemH.
* Aminofructose 6-phosphate <=> Iminoerythrose 4-phosphate. Aminofructose 6-phosphate + D-Ribose 5-phosphate <=> Iminoerythrose 4-phosphate + Sedoheptulose 7-phosphate (R06590, EC 2.2.1.1). Catalysed by transketolase: tkt.
* AMP <=> ADP. ATP + AMP <=> 2 ADP (R00127, EC 2.7.4.3). Catalysed by adenylate kinase: adk (CETAM_02420).
* IMP <=> 1-(5'-Phosphoribosyl)-5-formamido-4-imidazolecarboxamide. IMP + H2O <=> 1-(5'-Phosphoribosyl)-5-formamido-4-imidazolecarboxamide (R01127, EC 3.5.4.10). Catalysed by phosphoribosylaminoimidazolecarboxamide formyltransferase / IMP cyclohydrolase: purH (CETAM_03750).
* IMP <=> Xanthosine 5'-phosphate. IMP + NAD+ + H2O <=> Xanthosine 5'-phosphate + NADH + H+ (R01130, EC 1.1.1.205). Catalysed by IMP dehydrogenase: guaB1 (CETAM_02675), CETAM_02685.
* Xanthosine 5'-phosphate <=> Xanthine. Xanthosine 5'-phosphate + Diphosphate <=> Xanthine + 5-Phospho-alpha-D-ribose 1-diphosphate (R02142, EC 2.4.2.8). Catalysed by hypoxanthine phosphoribosyltransferase: hpt (CETAM_11645).
* Xanthosine 5'-phosphate <=> Xanthosine. Xanthosine 5'-phosphate + H2O <=> Xanthosine + Orthophosphate (R02719, EC 3.1.3.5). Catalysed by 5'-nucleotidase: yhcR (CETAM_07380); 5'-nucleotidase: nagD (CETAM_09325).
* Xanthosine <=> Xanthine. Xanthosine + H2O <=> Xanthine + D-Ribose (R02143, EC 3.2.2.1). Catalysed by purine nucleosidase: rihA1 (CETAM_05135).
* Xanthosine <=> Xanthine. Xanthosine + Orthophosphate <=> Xanthine + alpha-D-Ribose 1-phosphate (R02297, EC 2.4.2.1). Catalysed by purine-nucleoside phosphorylase: deoD (CETAM_08340).
* L-Asparagine <=> L-Aspartate. L-Asparagine + H2O <=> L-Aspartate + Ammonia (R00485, EC 3.5.1.1). Catalysed by L-asparaginase: ansZ (CETAM_08685).
* Sulfate <=> Adenylyl sulfate. ATP + Sulfate <=> Diphosphate + Adenylyl sulfate (R00529, EC 2.7.7.4). Catalysed by sulfate adenylyltransferase subunit 1: cysNC (CETAM_12165); sulfate adenylyltransferase subunit 2: cysD (CETAM_12170).
* L-Asparagine <=> L-Aspartate. ATP + L-Aspartate + L-Glutamine + H2O <=> AMP + Diphosphate + L-Asparagine + L-Glutamate (R00578, EC 6.3.5.4). Catalysed by asparagine synthase (glutamine-hydrolysing): asnB (CETAM_08915).
* Ethanol <=> Acetaldehyde. Ethanol + NADP+ <=> Acetaldehyde + NADPH + H+ (R00746, EC 1.1.1.2). Catalysed by alcohol dehydrogenase (NADP+): adhC2 (CETAM_01005).
* Ethanol <=> Acetaldehyde. Ethanol + NAD+ <=> Acetaldehyde + NADH + H+ (R00754, EC 1.1.1.1). Catalysed by alcohol dehydrogenase, propanol-preferring: adhT (CETAM_00740), adh1 (CETAM_04615), adh3 (CETAM_10420), adh4 (CETAM_13040).
* 5-Phosphoribosylamine <=> 5-Phospho-alpha-D-ribose 1-diphosphate. 5-Phosphoribosylamine + Diphosphate + L-Glutamate <=> L-Glutamine + 5-Phospho-alpha-D-ribose 1-diphosphate + H2O (R01072, EC 2.4.2.14). Catalysed by amidophosphoribosyltransferase: purF (CETAM_11250).
* L-Leucine <=> 4-Methyl-2-oxopentanoate. L-Leucine + 2-Oxoglutarate <=> 4-Methyl-2-oxopentanoate + L-Glutamate (R01090, EC 2.6.1.42). Catalysed by branched-chain amino acid aminotransferase: ilvE1.
* beta-D-Glucose <=> beta-D-Glucose 6-phosphate. ATP + beta-D-Glucose <=> ADP + beta-D-Glucose 6-phosphate (R01600, EC 2.7.1.2). Catalysed by glucokinase: glkA.
* beta-D-Glucose <=> beta-D-Glucose 6-phosphate. Polyphosphate + beta-D-Glucose <=> Polyphosphate + beta-D-Glucose 6-phosphate (R02187, EC 2.7.1.63). Catalysed by polyphosphate glucokinase: ppgK (CETAM_07625).
* Apo-[acyl-carrier protein] <=> Acyl-carrier protein. CoA + Apo-[acyl-carrier protein] <=> Adenosine 3',5'-bisphosphate + Acyl-carrier protein (R01625, EC 2.7.8.7). Catalysed by holo-[acyl-carrier protein] synthase: acpS (CETAM_10805); enterobactin synthetase component D / holo-[acyl-carrier protein] synthase: npt.
* alpha-D-Glucose <=> alpha-D-Glucose 6-phosphate. ATP + alpha-D-Glucose <=> ADP + alpha-D-Glucose 6-phosphate (R01786, EC 2.7.1.2). Catalysed by glucokinase: glkA.
* alpha-D-Glucose <=> alpha-D-Glucose 6-phosphate. Polyphosphate + alpha-D-Glucose <=> Polyphosphate + alpha-D-Glucose 6-phosphate (R02189, EC 2.7.1.63). Catalysed by polyphosphate glucokinase: ppgK.
* N-Acetylornithine <=> N-Acetyl-L-glutamate 5-semialdehyde. N-Acetylornithine + 2-Oxoglutarate <=> N-Acetyl-L-glutamate 5-semialdehyde + L-Glutamate (R02283, EC 2.6.1.11). Catalysed by acetylornithine/N-succinyldiaminopimelate aminotransferase: argD (CETAM_06220).
* Bilirubin beta-diglucuronide <=> D-Urobilinogen. Bilirubin beta-diglucuronide + 2 H2O + 3 Reduced acceptor <=> D-Urobilinogen + 2 D-Glucuronate + 3 Acceptor (R04979, EC 3.2.1.31). Catalysed by beta-glucuronidase: uidA (CETAM_10725).
* Prunasin <=> Mandelonitrile. Prunasin + H2O <=> Mandelonitrile + D-Glucose (R02558, EC 3.2.1.21). Catalysed by beta-glucosidase: bglX.
* Prunasin <=> Amygdalin. Prunasin + D-Glucose <=> Amygdalin + H2O (R02985, EC 3.2.1.21). Catalysed by beta-glucosidase: bglX.
* (S)-3-Hydroxybutanoyl-CoA <=> Crotonoyl-CoA. (S)-3-Hydroxybutanoyl-CoA <=> Crotonoyl-CoA + H2O (R03026, EC 4.2.1.150, 4.2.1.17). Catalysed by enoyl-CoA hydratase: echA1 (CETAM_03010); short-chain-enoyl-CoA hydratase: echA4 (CETAM_10640).
* 5-Phosphoribosylamine <=> 5'-Phosphoribosylglycinamide. ATP + 5-Phosphoribosylamine + Glycine <=> ADP + Orthophosphate + 5'-Phosphoribosylglycinamide (R04144, EC 6.3.4.13). Catalysed by phosphoribosylamine---glycine ligase: purD (CETAM_11330).
* 5'-Phosphoribosylglycinamide <=> 5'-Phosphoribosyl-N-formylglycinamide. 10-Formyltetrahydrofolate + 5'-Phosphoribosylglycinamide <=> Tetrahydrofolate + 5'-Phosphoribosyl-N-formylglycinamide (R04325, EC 2.1.2.2). Catalysed by phosphoribosylglycinamide formyltransferase 1: purN (CETAM_03745).
* 5'-Phosphoribosyl-N-formylglycinamide <=> 2-(Formamido)-N1-(5'-phosphoribosyl)acetamidine. ATP + 5'-Phosphoribosyl-N-formylglycinamide + L-Glutamine + H2O <=> ADP + Orthophosphate + 2-(Formamido)-N1-(5'-phosphoribosyl)acetamidine + L-Glutamate (R04463, EC 6.3.5.3). Catalysed by phosphoribosylformylglycinamidine synthase subunit PurS: CETAM_11290; phosphoribosylformylglycinamidine synthase subunit PurQ / glutaminase: purQ; phosphoribosylformylglycinamidine synthase subunit PurL: purL (CETAM_11280).
* 2-(Formamido)-N1-(5'-phosphoribosyl)acetamidine <=> Aminoimidazole ribotide. ATP + 2-(Formamido)-N1-(5'-phosphoribosyl)acetamidine <=> ADP + Orthophosphate + Aminoimidazole ribotide (R04208, EC 6.3.3.1). Catalysed by phosphoribosylformylglycinamidine cyclo-ligase: purM (CETAM_11245).
* Aminoimidazole ribotide <=> 5-Carboxyamino-1-(5-phospho-D-ribosyl)imidazole. ATP + Aminoimidazole ribotide + HCO3- <=> ADP + Orthophosphate + 5-Carboxyamino-1-(5-phospho-D-ribosyl)imidazole (R07404, EC 6.3.4.18). Catalysed by 5-(carboxyamino)imidazole ribonucleotide synthase: purK (CETAM_03055).
* 5-Carboxyamino-1-(5-phospho-D-ribosyl)imidazole <=> 1-(5-Phospho-D-ribosyl)-5-amino-4-imidazolecarboxylate (R07405, EC 5.4.99.18). Catalysed by 5-(carboxyamino)imidazole ribonucleotide mutase: purE (CETAM_03060).
* 1-(5-Phospho-D-ribosyl)-5-amino-4-imidazolecarboxylate <=> 1-(5'-Phosphoribosyl)-5-amino-4-(N-succinocarboxamide)-imidazole. ATP + 1-(5-Phospho-D-ribosyl)-5-amino-4-imidazolecarboxylate + L-Aspartate <=> ADP + Orthophosphate + 1-(5'-Phosphoribosyl)-5-amino-4-(N-succinocarboxamide)-imidazole (R04591, EC 6.3.2.6). Catalysed by phosphoribosylaminoimidazole-succinocarboxamide synthase: purC (CETAM_11315).
* 1-(5'-Phosphoribosyl)-5-amino-4-(N-succinocarboxamide)-imidazole <=> 1-(5'-Phosphoribosyl)-5-amino-4-imidazolecarboxamide. 1-(5'-Phosphoribosyl)-5-amino-4-(N-succinocarboxamide)-imidazole <=> Fumarate + 1-(5'-Phosphoribosyl)-5-amino-4-imidazolecarboxamide (R04559, EC 4.3.2.2). Catalysed by adenylosuccinate lyase: purB (CETAM_11320).
* 1-(5'-Phosphoribosyl)-5-amino-4-imidazolecarboxamide <=> 1-(5'-Phosphoribosyl)-5-formamido-4-imidazolecarboxamide. 10-Formyltetrahydrofolate + 1-(5'-Phosphoribosyl)-5-amino-4-imidazolecarboxamide <=> Tetrahydrofolate + 1-(5'-Phosphoribosyl)-5-formamido-4-imidazolecarboxamide (R04560, EC 2.1.2.3). Catalysed by phosphoribosylaminoimidazolecarboxamide formyltransferase / IMP cyclohydrolase: purH.
* 5'-Phosphoribosylglycinamide <=> 5'-Phosphoribosyl-N-formylglycinamide. Formate + ATP + 5'-Phosphoribosylglycinamide <=> ADP + Orthophosphate + 5'-Phosphoribosyl-N-formylglycinamide (R06974, EC 6.3.1.21). Catalysed by phosphoribosylglycinamide formyltransferase 2: purT (CETAM_11905).
* (2S,3S)-3-Hydroxy-2-methylbutanoyl-CoA <=> 2-Methylbut-2-enoyl-CoA. (2S,3S)-3-Hydroxy-2-methylbutanoyl-CoA <=> 2-Methylbut-2-enoyl-CoA + H2O (R04204, EC 4.2.1.17). Catalysed by enoyl-CoA hydratase: echA1.
* 2-Octaprenyl-6-methoxy-1,4-benzoquinone <=> 2-Octaprenyl-3-methyl-6-methoxy-1,4-benzoquinone. 2-Octaprenyl-6-methoxy-1,4-benzoquinone + S-Adenosyl-L-methionine <=> 2-Octaprenyl-3-methyl-6-methoxy-1,4-benzoquinone + S-Adenosyl-L-homocysteine (R04990). Catalysed by demethylmenaquinone methyltransferase / 2-methoxy-6-polyprenyl-1,4-benzoquinol methylase: ubiE1.
* Very-long-chain acyl-CoA <=> Very-long-chain alpha-carboxyacyl-CoA. ATP + Very-long-chain acyl-CoA + HCO3- <=> ADP + Orthophosphate + Very-long-chain alpha-carboxyacyl-CoA (R13256, EC 6.4.1.-). Catalysed by acetyl-CoA/propionyl-CoA/long-chain acyl-CoA carboxylase, biotin carboxylase, biotin carboxyl carrier protein: accC; long-chain acyl-CoA carboxylase carboxyl transferase subunit: accD3 (CETAM_12405); propionyl-CoA/long-chain acyl-CoA carboxylase carboxyl transferase subunit: accD1, accD2; acyl-CoA carboxylase epsilon subunit: CETAM_03030.
* Meromycolic acid <=> Meromycoloyl-[acp Pks13]. ATP + Meromycolic acid + Acyl-carrier protein <=> AMP + Diphosphate + Meromycoloyl-[acp Pks13] (R13274, EC 6.2.1.-). Catalysed by fatty acyl-AMP ligase FadD32: CETAM_12415.
* Trehalose mycolic-beta-ketoester <=> Trehalose monomycolate. Trehalose monomycolate + NADP+ <=> Trehalose mycolic-beta-ketoester + NADPH + H+ (R13276). Catalysed by mycolic acid reductase: fabG4 (CETAM_10595).
* Trehalose monomycolate <=> Trehalose dimycolate + alpha,alpha-Trehalose. 2 Trehalose monomycolate <=> alpha,alpha-Trehalose + Trehalose dimycolate (R13277, EC 2.3.1.122). Catalysed by diacylglycerol O-acyltransferase / trehalose O-mycolyltransferase / mycolyltransferase Ag85: fbpC3.
* Links Sinigrin and Sinigrin-6-phosphate. Sinigrin + Protein N(pi)-phospho-L-histidine <=> Sinigrin-6-phosphate + Protein histidine (R13791, EC 2.7.1.-). Catalysed by beta-glucoside PTS system EIICBA component: bglF (CETAM_06050).
* UDP-glucose <=> D-Glucose 1-phosphate. UTP + D-Glucose 1-phosphate <=> Diphosphate + UDP-glucose (R00289, EC 2.7.7.9). Catalysed by UTP--glucose-1-phosphate uridylyltransferase: gtaB (CETAM_03855).
* Sucrose <=> D-Fructose. Sucrose + H2O <=> D-Fructose + D-Glucose (R00801, EC 3.2.1.26). Catalysed by beta-fructofuranosidase: scrB (CETAM_05025).
* UDP-glucose <=> alpha,alpha'-Trehalose 6-phosphate. UDP-glucose + alpha-D-Glucose 6-phosphate <=> UDP + alpha,alpha'-Trehalose 6-phosphate (R02737, EC 2.4.1.15). Catalysed by trehalose 6-phosphate synthase: otsA (CETAM_11440).
* alpha,alpha'-Trehalose 6-phosphate <=> alpha,alpha-Trehalose. alpha,alpha'-Trehalose 6-phosphate + H2O <=> alpha,alpha-Trehalose + Orthophosphate (R02778, EC 3.1.3.12). Catalysed by trehalose 6-phosphate phosphatase: otsB (CETAM_11450).
* Enzyme N6-(dihydrolipoyl)lysine + NAD+ <=> Enzyme N6-(lipoyl)lysine + NADH + H+ (R07618, EC 1.8.1.4). Catalysed by dihydrolipoyl dehydrogenase: lpd.

Other genes on the map
* ppsA3 (CETAM_12410): Phthiocerol/phenolphthiocerol synthesis polyketide synthase type I PpsA [K12437]

Modules complete in this genome
* Valine/isoleucine biosynthesis, pyruvate => valine / 2-oxobutanoate => isoleucine (M00019)
* Cysteine biosynthesis, serine => cysteine (M00021)
* Shikimate pathway, phosphoenolpyruvate + erythrose-4P => chorismate (M00022)
* Tryptophan biosynthesis, chorismate => tryptophan (M00023)
* C10-C20 isoprenoid biosynthesis, bacteria (M00364)
* C10-C20 isoprenoid biosynthesis, archaea (M00365)
* Histidine biosynthesis, PRPP => histidine (M00026)
* Glyoxylate cycle (M00012)
* Pantothenate biosynthesis, valine/L-aspartate => pantothenate (M00119)
* Threonine biosynthesis, aspartate => homoserine => threonine (M00018)
* C5 isoprenoid biosynthesis, non-mevalonate pathway (M00096)
* Leucine biosynthesis, 2-oxoisovalerate => 2-oxoisocaproate (M00432)
* dTDP-L-Rha biosynthesis, Glc-1P => dTDP-L-Rha (M00793)

Related pathways
* Glycolysis / Gluconeogenesis; Citrate cycle (TCA cycle); Pentose phosphate pathway; Ascorbate and aldarate metabolism; Ubiquinone and other terpenoid-quinone biosynthesis; Arginine biosynthesis; Purine metabolism; Alanine, aspartate and glutamate metabolism; Glycine, serine and threonine metabolism; Monobactam biosynthesis; Cysteine and methionine metabolism; Valine, leucine and isoleucine degradation; Valine, leucine and isoleucine biosynthesis; Lysine biosynthesis; Carbapenem biosynthesis; Histidine metabolism; Tryptophan metabolism; Phenylalanine, tyrosine and tryptophan biosynthesis; Novobiocin biosynthesis; Cyanoamino acid metabolism; Starch and sucrose metabolism; Streptomycin biosynthesis; Polyketide sugar unit biosynthesis; Acarbose and validamycin biosynthesis; Glycerophospholipid metabolism; Glyoxylate and dicarboxylate metabolism; Butanoate metabolism; Riboflavin metabolism; Pantothenate and CoA biosynthesis; Porphyrin metabolism; Terpenoid backbone biosynthesis; Biosynthesis of various antibiotics; Biosynthesis of various plant secondary metabolites
